One subsystem of SRR9205987.asm1 (Gibbons-Lab/2021_microbiome_course_data), a genome-scale metabolic model of an organism or community that the file does not name: 6 reactions and 4 genes.
The model file names no subsystems; reactions are grouped by the subsystem or pathway that their identifiers have in BiGG, VMH, KEGG or MetaCyc, so a group may be only a fragment of its pathway.

1. Iron transport from ferric dicitrate via ABC system  periplasm
   ATP [cytosol] + Fe(III)dicitrate [periplasm] + H2O [cytosol] -> ADP [cytosol] + Fe(III)dicitrate [cytosol] + H+ [cytosol] + Phosphate [cytosol]
   Genes: k141_35_195 or (k141_78_112 and k141_78_113)

2. Ferric dicitrate chelation
   2 Citrate + Iron (Fe3+) <-> Fe(III)dicitrate  (cytosol)
   Genes: none (spontaneous)

3. Ferrypioverdine  Pputida specific  Ton dependent transport
   Ferrypyoverdine P putida KT2440 specific [extracellular space] + H+ [periplasm] -> Ferrypyoverdine P putida KT2440 specific [periplasm] + H+ [cytosol]

4. Ferrypyoverdine  dissociation reduction  Pputida specific
   2 Ferrypyoverdine P putida KT2440 specific + Reduced pyrroloquinoline-quinone <-> 2 Fe2+ + 2 H+ + Pyrroloquinoline-quinone + 2 Pyoverdine P putida specific  (periplasm)

5. Pyoverdine export system
   ATP [cytosol] + H2O [cytosol] + Pyoverdine P putida specific [periplasm] -> ADP [cytosol] + H+ [cytosol] + Phosphate [cytosol] + Pyoverdine P putida specific [extracellular space]
   Genes: k141_35_8

6. Ferripyoverdine complex formation  P putida KT2440 specific
   Iron (Fe3+) + Pyoverdine P putida specific <-> Ferrypyoverdine P putida KT2440 specific  (extracellular space)
   Genes: none (spontaneous)

Subsystem: Iron uptake and metabolism